Inositol phosphate metabolism - Acinetobacter baumannii LAC-4
KEGG pathway abal00562
Organism: Acinetobacter baumannii LAC-4 (Prokaryotes > Bacteria > other Gammaproteobacteria > Acinetobacter)
Derived from the reference map by orthology, which does not show that the pathway is active here.
Class: Metabolism > Carbohydrate metabolism

[Reactions]
1D-myo-Inositol 3-phosphate => myo-Inositol. 1D-myo-Inositol 3-phosphate + H2O <=> myo-Inositol + Orthophosphate (R01187, EC 3.1.3.25). Catalysed by myo-inositol-1(or 4)-monophosphatase: ABLAC_03990.
1-Phosphatidyl-D-myo-inositol => Inositol 1-phosphate. 1-Phosphatidyl-D-myo-inositol + H2O <=> Inositol 1-phosphate + 1,2-Diacyl-sn-glycerol (R03332, EC 3.1.4.3). Catalysed by phospholipase C: ABLAC_37210, ABLAC_14730.
Inositol 1-phosphate => myo-Inositol. Inositol 1-phosphate + H2O <=> myo-Inositol + Orthophosphate (R01185, EC 3.1.3.25). Catalysed by myo-inositol-1(or 4)-monophosphatase: ABLAC_03990.
3-Oxopropanoate => Acetyl-CoA. 3-Oxopropanoate + CoA + NAD+ <=> Acetyl-CoA + CO2 + NADH + H+ (R00705, EC 1.2.1.18, 1.2.1.27). Catalysed by malonate-semialdehyde dehydrogenase (acetylating) / methylmalonate-semialdehyde dehydrogenase: ABLAC_36500, ABLAC_12660.
3-Oxopropanoate => Acetyl-CoA. 3-Oxopropanoate + CoA + NADP+ <=> Acetyl-CoA + CO2 + NADPH + H+ (R00706, EC 1.2.1.18). Catalysed by malonate-semialdehyde dehydrogenase (acetylating) / methylmalonate-semialdehyde dehydrogenase: ABLAC_36500, ABLAC_12660.
Glycerone phosphate => D-Glyceraldehyde 3-phosphate. D-Glyceraldehyde 3-phosphate <=> Glycerone phosphate (R01015, EC 5.3.1.1). Catalysed by triosephosphate isomerase (TIM): ABLAC_34570.
myo-Inositol 4-phosphate => myo-Inositol. myo-Inositol 4-phosphate + H2O <=> myo-Inositol + Orthophosphate (R01186, EC 3.1.3.25). Catalysed by myo-inositol-1(or 4)-monophosphatase: ABLAC_03990.

[Compounds on the reference map, across all species]
Acetyl-CoA; D-Glucose 6-phosphate; Glycerone phosphate; D-Glyceraldehyde 3-phosphate; myo-Inositol; D-Glucuronate; 3-Oxopropanoate; D-Tagaturonate; 1,2-Diacyl-sn-glycerol; 2,4,6/3,5-Pentahydroxycyclohexanone; Inositol 1-phosphate; 1-Phosphatidyl-D-myo-inositol; Phytic acid; 1D-myo-Inositol 1,4-bisphosphate; 1D-myo-Inositol 1,3,4-trisphosphate; D-myo-Inositol 1,4,5-trisphosphate; 1D-myo-Inositol 1,3,4,5-tetrakisphosphate; 1-Phosphatidyl-1D-myo-inositol 4-phosphate; 1D-myo-Inositol 1,3,4,5,6-pentakisphosphate; myo-Inositol 4-phosphate; D-Bornesitol; L-Bornesitol; 1D-myo-Inositol 3-phosphate; D-myo-Inositol 1,3-bisphosphate; D-myo-Inositol 3,4-bisphosphate; 3D-3,5/4-Trihydroxycyclohexane-1,2-dione; 1D-myo-Inositol 1,3,4,6-tetrakisphosphate; 1D-myo-Inositol 3,4,5,6-tetrakisphosphate; 1-Phosphatidyl-1D-myo-inositol 3-phosphate; D-myo-Inositol 1,2,4,5,6-pentakisphosphate; Inositol 1,2,3,5,6-pentakisphosphate; 1-Phosphatidyl-D-myo-inositol 4,5-bisphosphate; Phosphatidylinositol-3,4,5-trisphosphate; scyllo-Inositol; 2-Deoxy-5-keto-D-gluconic acid; 2-Deoxy-5-keto-D-gluconic acid 6-phosphate; 1-Phosphatidyl-1D-myo-inositol 3,4-bisphosphate; 1D-myo-Inositol 1,4,5,6-tetrakisphosphate; 1-Phosphatidyl-1D-myo-inositol 3,5-bisphosphate; 1-Phosphatidyl-1D-myo-inositol 5-phosphate; 5-Deoxy-D-glucuronate; CDP-1L-myo-inositol; Bis(1L-myo-inositol)-3,1'-phosphate 1-phosphate; 1D-chiro-Inositol; 1-Keto-D-chiro-inositol; 3-Dehydro-scyllo-inosose; 5-Dehydro-L-gluconate

[Related pathways]
Glycolysis / Gluconeogenesis; Citrate cycle (TCA cycle); Pentose and glucuronate interconversions; Glycerophospholipid metabolism
